MAGs_co_12129 (ParkinsonLab/ChickenGIT_modeling): UDP-N-acetyl-D-glucosamine biosynthesis I
Organism: an organism or community that the file does not name
7 reactions and 3 genes.

1. D-glucose-6-phosphate aldose-ketose-isomerase (rxn00558_c0), EC 5.3.1.9
   D-glucose-6-phosphate <=> D-fructose-6-phosphate  (cytosol)
   Genes: MAGs_co_12129_fna1_67223_68560
   KEGG R00771; MetaNetX MNXR106678

2. L-glutamine:D-fructose-6-phosphate isomerase (deaminating) (rxn00555_c0), EC 2.6.1.16, 5.3.1.19
   L-Glutamine + D-fructose-6-phosphate <=> L-Glutamate + D-Glucosamine phosphate  (cytosol)
   Genes: MAGs_co_12129_fna4_76505_74739
   KEGG R00768; MetaNetX MNXR106675

3. L-glutamine:D-fructose-6-phosphate isomerase (deaminating) (rxn15064_c0), EC 2.6.1.16, 5.3.1.19
   L-Glutamine + 6-O-phosphonato-beta-D-fructofuranose <=> L-Glutamate + D-Glucosamine phosphate  (cytosol)
   Genes: MAGs_co_12129_fna4_76505_74739

4. D-Glucosamine 1-phosphate 1,6-phosphomutase (rxn01485_c0), EC 5.4.2.10
   D-Glucosamine1-phosphate <=> D-Glucosamine phosphate  (cytosol)
   Genes: MAGs_co_12129_fna4_61338_60046
   KEGG R02060; MetaNetX MNXR102526

5. beta-D-Glucose 6-phosphate ketol-isomerase (rxn02380_c0), EC 5.3.1.9
   beta-D-Glucose 6-phosphate <=> D-fructose-6-phosphate  (cytosol)
   Genes: MAGs_co_12129_fna1_67223_68560

6. alpha-D-Glucose 6-phosphate ketol-isomerase (rxn01977_c0), EC 5.3.1.9
   D-glucose-6-phosphate <=> beta-D-Glucose 6-phosphate  (cytosol)
   Genes: MAGs_co_12129_fna1_67223_68560

7. alpha-D-Glucose 6-phosphate ketol-isomerase (rxn15364_c0), EC 5.3.1.9
   6-O-phosphonato-alpha-D-glucopyranose <=> 6-O-phosphonato-beta-D-fructofuranose  (cytosol)
   Genes: MAGs_co_12129_fna1_67223_68560

Genes: MAGs_co_12129_fna4_76505_74739, MAGs_co_12129_fna1_67223_68560, MAGs_co_12129_fna4_61338_60046